One subsystem of Path2Models BMID000000141617, a genome-scale metabolic model of Lactobacillus rhamnosus (strain Lc 705): 16 reactions and 25 genes.
The model assigns no subsystems; reactions are grouped by the KEGG pathway of their KEGG reaction, so a group may be only a fragment of its pathway. Arrows are two-way because the pipeline did not curate directions.

1. sn-Glycero-3-phosphoethanolamine glycerophosphohydrolase, EC 3.1.4.2, 3.1.4.46
   H2O + sn-glycero-3-phosphoethanolamine zwitterion <=> H(+) + ethanolamine + sn-glycerol 3-phosphate(2-)  (intracellular)
   Genes: LC705_00792 or LC705_01773 or LC705_02754

2. acyl-CoA:sn-glycerol-3-phosphate 1-O-acyltransferase, EC 2.3.1.15
   CoA + 1-acyl-sn-glycerol 3-phosphate <=> acyl-CoA + sn-glycerol 3-phosphate(2-)  (intracellular)
   Genes: LC705_01435 or LC705_01640 or MetaCyc_GHIC_2322_MONOMER

3. acyl-CoA:1-acyl-sn-glycerol-3-phosphate 2-O-acyltransferase, EC 2.3.1.51
   a 1,2-diacylglycerol-3-phosphate + CoA <=> 1-acyl-sn-glycerol 3-phosphate + acyl-CoA  (intracellular)
   Genes: LC705_01612 or MetaCyc_GHIC_1429_MONOMER or MetaCyc_GHIC_2321_MONOMER

4. sn-Glycerol-3-phosphate:NAD+ 2-oxidoreductase, EC 1.1.1.261, 1.1.1.8, 1.1.1.94
   H(+) + NADH(2-) + glycerone phosphate <=> sn-glycerol 3-phosphate(2-) + NAD(+)  (intracellular)
   Genes: LC705_00967

5. sn-Glycerol-3-phosphate:NADP+ 2-oxidoreductase, EC 1.1.1.261, 1.1.1.94
   H(+) + NADPH + glycerone phosphate <=> NADP(+) + sn-glycerol 3-phosphate(2-)  (intracellular)
   Genes: LC705_00967 or MetaCyc_GHIC_1843_MONOMER

6. sn-Glycero-3-phosphocholine glycerophosphohydrolase, EC 3.1.4.2, 3.1.4.46
   H2O + L-alpha-glycerophosphocholine <=> H(+) + sn-glycerol 3-phosphate(2-) + choline  (intracellular)
   Genes: LC705_00792 or LC705_01773 or LC705_02754

7. CDP-diacylglycerol:sn-glycerol-3-phosphate 3-phosphatidyltransferase, EC 2.7.8.5
   H(+) + CMP + 3-(3-sn-phosphatidyl)-sn-glycerol 1-phosphate <=> a CDP-diacylglycerol + sn-glycerol 3-phosphate(2-)  (intracellular)
   Genes: LC705_00936 or MetaCyc_GHIC_2301_MONOMER

8. CTP:phosphatidate cytidyltransferase, EC 2.7.7.41
   H(+) + diphosphate(3-) + a CDP-diacylglycerol <=> H(+) + a 1,2-diacylglycerol-3-phosphate + CTP(3-)  (intracellular)
   Genes: LC705_01603 or MetaCyc_GHIC_1505_MONOMER

9. ATP:1,2-diacylglycerol 3-phosphotransferase, EC 2.7.1.107
   H(+) + a 1,2-diacylglycerol-3-phosphate + ADP <=> ATP + 1,2-diacyl-sn-glycerol  (intracellular)
   Genes: LC705_01537 or MetaCyc_GHIC_727_MONOMER or MetaCyc_GHIC_1619_MONOMER

10. 1,2-diacyl-sn-glycerol 3-phosphate phosphohydrolase, EC 3.1.3.4, 3.1.3.81
   1,2-diacyl-sn-glycerol + phosphate <=> a 1,2-diacylglycerol-3-phosphate + H2O  (intracellular)
   Genes: LC705_01537 or MetaCyc_GHIC_553_MONOMER or MetaCyc_GHIC_3012_MONOMER

11. CTP:1,2-diacyl-sn-glycerol 3-phosphotransferase, EC 2.7.1.174
   H(+) + a 1,2-diacylglycerol-3-phosphate + CDP <=> 1,2-diacyl-sn-glycerol + CTP(3-)  (intracellular)
   Genes: LC705_01537

12. CTP:sn-glycerol-3-phosphate cytidylyltransferase, EC 2.7.7.39
   H(+) + diphosphate(3-) + CDP-glycerol(2-) <=> H(+) + CTP(3-) + sn-glycerol 3-phosphate(2-)  (intracellular)

13. CDP-diacylglycerol:phosphatidylglycerol 3-phosphatidyltransferase, EC 2.7.8.-, 2.7.8.5
   H(+) + CMP + a cardiolipin <=> a CDP-diacylglycerol + sn-glycerol 3-phosphate(2-)  (intracellular)
   Genes: LC705_01291 or LC705_01485 or MetaCyc_GHIC_1537_MONOMER or MetaCyc_GHIC_1538_MONOMER

14. R07390, EC 2.7.8.-
   alditol + a cardiolipin <=> 2 sn-glycerol 3-phosphate(2-)  (intracellular)
   Genes: LC705_01291 or LC705_01485 or MetaCyc_GHIC_1537_MONOMER or MetaCyc_GHIC_1538_MONOMER

15. Phosphatidylglycerophosphate phosphohydrolase, EC 3.1.3.27
   H2O + 3-(3-sn-phosphatidyl)-sn-glycerol 1-phosphate <=> sn-glycerol 3-phosphate(2-) + phosphate  (intracellular)

16. sn-Glycerol-3-phosphate:oxygen 2-oxidoreductase, EC 1.1.3.21
   dioxygen + sn-glycerol 3-phosphate(2-) <=> hydrogen peroxide + glycerone phosphate  (intracellular)
   Genes: MetaCyc_GHIC_1800_MONOMER

Subsystem: Glycerophospholipid metabolism